One subsystem of EMBL GEMs Actinomyces urogenitalis DSM 15434, a genome-scale metabolic model of Actinomyces urogenitalis DSM 15434: 18 reactions and 13 genes.
The model file names no subsystems; reactions are grouped by the subsystem or pathway that their identifiers have in BiGG, VMH, KEGG or MetaCyc, so a group may be only a fragment of its pathway.

1. 3-hydroxyisobutyryl-CoA hydrolase, EC 3.1.2.4
   H2O + (S)-3-Hydroxyisobutyryl-CoA -> CoA + H+ + 3-Hydroxy-2-methylpropanoate  (cytosol)

2. 3-hydroxyisobutyrate dehydrogenase, EC 1.1.1.35
   NAD+ + 3-Hydroxy-2-methylpropanoate -> H+ + NADH + (S)-Methylmalonate semialdehyde  (cytosol)
   Genes: CYJ26_RS05935 [WP_006548340_1]

3. Acetolactate synthase, EC 2.2.1.6
   H+ + 2 Pyruvate -> (S)-2-Acetolactate + CO2  (cytosol)
   Genes: WP_006549305.1 and ilvN [WP_006549306_1]

4. Ketol-acid reductoisomerase (2,3-dihydroxy-3-methylbutanoate), EC 1.1.1.86
   (R)-2,3-Dihydroxy-3-methylbutanoate + NADP+ <-> (S)-2-Acetolactate + H+ + NADPH  (cytosol)
   Genes: ilvC [WP_006549307_1]

5. Acyl CoA dehydrogenase  isobutyryl CoA, EC 1.3.99.2
   O2 + 2 Isobutyryl-CoA -> 2 H2O + 2 2-Methylprop-2-enoyl-CoA  (cytosol)

6. Dihydroxy-acid dehydratase (2,3-dihydroxy-3-methylbutanoate), EC 4.2.1.9
   (R)-2,3-Dihydroxy-3-methylbutanoate -> 3-Methyl-2-oxobutanoate + H2O  (cytosol)
   Genes: WP_040319737.1

7. 2-isopropylmalate synthase, EC 2.3.3.13
   3-Methyl-2-oxobutanoate + Acetyl-CoA + H2O -> 3-Carboxy-3-hydroxy-4-methylpentanoate + CoA + H+  (cytosol)
   Genes: WP_006549310.1 or WP_040319861.1

8. 2-isopropylmalate hydratase, EC 4.2.1.33
   2-Isopropylmaleate + H2O <-> 3-Carboxy-3-hydroxy-4-methylpentanoate  (cytosol)
   Genes: leuC [WP_006549454_1] and leuD [WP_006549455_1]

9. Valine transaminase, EC 2.6.1.6
   2-Oxoglutarate + L-Valine <-> 3-Methyl-2-oxobutanoate + L-Glutamate  (cytosol)
   Genes: CYJ26_RS10120 [WP_006549309_1]

10. Isoleucine transaminase, EC 2.6.1.42
   2-Oxoglutarate + L-Isoleucine <-> (S)-3-Methyl-2-oxopentanoate + L-Glutamate  (cytosol)
   Genes: CYJ26_RS10120 [WP_006549309_1]

11. Leucine transaminase, EC 2.6.1.67
   2-Oxoglutarate + L-Leucine <-> 4-Methyl-2-oxopentanoate + L-Glutamate  (cytosol)
   Genes: CYJ26_RS10120 [WP_006549309_1]

12. 3-isopropylmalate dehydrogenase, EC 1.1.1.85
   3-Carboxy-2-hydroxy-4-methylpentanoate + NAD+ -> 3-Carboxy-4-methyl-2-oxopentanoate + H+ + NADH  (cytosol)
   Genes: CYJ26_RS10115 [WP_006549308_1]

13. 2-Oxo-4-methyl-3-carboxypentanoate decarboxylation, EC 1.1.1.85
   3-Carboxy-4-methyl-2-oxopentanoate + H+ -> 4-Methyl-2-oxopentanoate + CO2  (cytosol)
   Genes: none (spontaneous)

14. 3-isopropylmalate dehydratase, EC 4.2.1.33
   3-Carboxy-2-hydroxy-4-methylpentanoate <-> 2-Isopropylmaleate + H2O  (cytosol)
   Genes: leuC [WP_006549454_1] and leuD [WP_006549455_1]

15. L-threonine deaminase, EC 4.3.1.19
   L-Threonine -> 2-Oxobutanoate + Ammonium  (cytosol)
   Genes: CYJ26_RS10070 [WP_006547891_1] or ilvA [WP_006548879_1]

16. 2-aceto-2-hydroxybutanoate synthase, EC 2.2.1.6
   2-Oxobutanoate + H+ + Pyruvate -> (S)-2-Aceto-2-hydroxybutanoate + CO2  (cytosol)

17. Ketol-acid reductoisomerase (2-Acetolactate), EC 1.1.1.86
   (S)-2-Aceto-2-hydroxybutanoate + H+ + NADPH <-> (R)-2,3-Dihydroxy-3-methylpentanoate + NADP+  (cytosol)
   Genes: ilvC [WP_006549307_1]

18. Dihydroxy-acid dehydratase (2,3-dihydroxy-3-methylpentanoate), EC 4.2.1.9
   (R)-2,3-Dihydroxy-3-methylpentanoate -> (S)-3-Methyl-2-oxopentanoate + H2O  (cytosol)
   Genes: WP_040319737.1

Genes: WP_006549305.1, ilvN, WP_040319737.1, CYJ26_RS05935, CYJ26_RS10120, CYJ26_RS10115, leuC, leuD, WP_006549310.1, WP_040319861.1, ilvC, CYJ26_RS10070, ilvA

Subsystem: Valine, leucine, and isoleucine metabolism